Phenylalanine, tyrosine and tryptophan biosynthesis in Streptococcus pyogenes A20
Subsystem of Path2Models BMID000000142500, a genome-scale metabolic model of Streptococcus pyogenes A20. It holds 12 reactions and 10 genes.
The model assigns no subsystems; reactions are grouped by the KEGG pathway of their KEGG reaction, so a group may be only a fragment of its pathway. Arrows are two-way because the pipeline did not curate directions.

1. Phosphoenolpyruvate:D-erythrose-4-phosphate C-(1-carboxyvinyl)transferase (phosphate hydrolysing, 2-carboxy-2-oxoethyl-forming) (MNXR1486_i), EC 2.5.1.54, 4.1.2.15
   H2O + D-erythrose 4-phosphate(2-) + phosphoenolpyruvate <-> 7-phospho-2-dehydro-3-deoxy-D-arabino-heptonate + phosphate  (intracellular)
   Genes: A20_1332

2. 2-Dehydro-3-deoxy-D-arabino-heptonate 7-phosphate phosphate-lyase (cyclyzing) (MNXR1594_i), EC 4.2.3.4, 4.6.1.3
   (-)-3-dehydroquinate + phosphate <-> 7-phospho-2-dehydro-3-deoxy-D-arabino-heptonate  (intracellular)
   Genes: A20_1333

3. chorismate pyruvate-lyase (amino-accepting; anthranilate-forming) (MNXR729_i), EC 4.1.3.27
   H(+) + anthranilate + H2O + pyruvate <-> NH4(+) + chorismate(2-)  (intracellular)
   Genes: A20_1742

4. 5-O-(1-Carboxyvinyl)-3-phosphoshikimate phosphate-lyase (chorismate-forming) (MNXR1160_i), EC 4.2.3.5
   chorismate(2-) + phosphate <-> 5-O-(1-carboxylatovinyl)-3-phosphonatoshikimate  (intracellular)
   Genes: A20_0669

5. Phosphoenolpyruvate:3-phosphoshikimate 5-O-(1-carboxyvinyl)-transferase (MNXR4464_i), EC 2.5.1.19
   3-phosphoshikimate + phosphoenolpyruvate <-> 5-O-(1-carboxylatovinyl)-3-phosphonatoshikimate + phosphate  (intracellular)
   Genes: A20_1135c

6. Chorismate pyruvate-lyase (amino-accepting) (MNXR32743_i), EC 4.1.3.27
   H(+) + anthranilate + pyruvate + L-glutamate <-> chorismate(2-) + L-glutamine zwitterion  (intracellular)
   Genes: A20_1742

7. Chorismate pyruvatemutase (MNXR1159_i), EC 5.4.99.5
   chorismate(2-) <-> prephenate  (intracellular)
   Genes: A20_0591

8. ATP:shikimate 3-phosphotransferase (MNXR4842_i), EC 2.7.1.71
   H(+) + 3-phosphoshikimate + ADP <-> ATP + shikimate  (intracellular)
   Genes: A20_1134c

9. Shikimate:NADP+ 3-oxidoreductase (MNXR55917_i), EC 1.1.1.25, 1.1.1.282
   H(+) + NADPH + 3-Dehydroshikimate <-> NADP(+) + shikimate  (intracellular)
   Genes: A20_0486 or A20_1337c

10. Shikimate:pyrroloquinoline-quinone 3-oxidoreductase (MNXR59365_i), EC 1.1.5.8, 1.1.99.25
   3-Dehydroshikimate + pyrroloquinoline quinol(3-) <-> pyrroloquinoline quinone + shikimate  (intracellular)
   Genes: A20_0486 or A20_1337c

11. shikimate:NAD+ 3-oxidoreductase (MNXR56274_i), EC 1.1.1.-, 1.1.1.25, 1.1.1.282
   H(+) + NADH(2-) + 3-Dehydroshikimate <-> shikimate + NAD(+)  (intracellular)
   Genes: A20_0486 or A20_1337c

12. 3-Dehydroquinate hydro-lyase (MNXR55233_i), EC 4.2.1.10
   H2O + 3-Dehydroshikimate <-> (-)-3-dehydroquinate  (intracellular)
   Genes: A20_0668